# Nitrogen cycle - Aeromonas hydrophila YL17
KEGG pathway ahd01310
Organism: Aeromonas hydrophila YL17 (Prokaryotes > Bacteria > other Gammaproteobacteria > Aeromonas)
Projected from a reference pathway through KEGG orthologs, so not all of it need apply to this organism.
Class: Pathway map

[Dissimilatory nitrate reduction, nitrate => ammonia (module M00530, complete in this genome)]
Step 1: Nitrate => Nitrite. Nitrite + Acceptor + H2O <=> Nitrate + Reduced acceptor (R00798, EC 1.7.99.-). Catalysed by nitrate reductase (cytochrome): AI20_11235; nitrate reductase (cytochrome), electron transfer subunit: AI20_11220. Alternatively: 2 Ferrocytochrome + Nitrate <=> 2 Ferricytochrome + Nitrite + H2O (R03071, EC 1.9.6.1). Catalysed by nitrate reductase (cytochrome): AI20_11235.
Step 2: Nitrite => Ammonia. Ammonia + 3 NAD+ + 2 H2O <=> Nitrite + 3 NADH + 3 H+ (R00787, EC 1.7.1.15). Catalysed by nitrite reductase (NADH) large subunit: AI20_20440; nitrite reductase (NADH) small subunit: nirD (AI20_20435). Alternatively: Ammonia + 2 H2O + 6 Ferricytochrome c <=> Nitrite + 6 Ferrocytochrome c + 6 H+ (R05712, EC 1.7.2.2). Catalysed by nitrite reductase (cytochrome c-552): nrfA (AI20_09310).

[Modules complete in this genome]
* Dissimilatory nitrate reduction, nitrate => ammonia (M00530)
